# Protein export - Aquimarina sp. AD10
KEGG pathway aqd03060
Organism: Aquimarina sp. AD10 (Prokaryotes > Bacteria > Bacteroidota > Aquimarina)
Projected from a reference pathway through KEGG orthologs, so not all of it need apply to this organism.
Only part of this genome's gene assignments is listed here.
Class: Genetic Information Processing > Folding, sorting and degradation

The protein export is the active transport of proteins from the cytoplasm to the exterior of the cell, or to the periplasmic compartment in Gram-negative bacteria. The sec dependent pathway is the general protein export system that transports newly synthesized proteins into or across the cell membrane. The translocation channel is formed from a conserved trimeric membrane protein complex, called the Sec61/SecY complex. The twin-arginine translocation (Tat) pathway is another protein transport system that transports folded proteins in bacteria, archaea, and chloroplasts. Many Tat systems comprise three functionally different membrane proteins, TatA, TatB, and TatC, but TatA and TatE seem to have overlapping functions, with TatA having by far the more important role.

Genes
* ffs (D1816_01305): signal recognition particle 4.5S RNA [K01983]
* secA (D1816_24170): preprotein translocase subunit SecA [K03070; EC 7.4.2.8]
* secE (D1816_10145): preprotein translocase subunit SecE [K03073]
* secG (D1816_20410): preprotein translocase subunit SecG [K03075]
* secY (D1816_22265): preprotein translocase subunit SecY [K03076]
* lepB (D1816_08835): signal peptidase I [K03100; EC 3.4.21.89]
* D1816_22385: signal recognition particle protein [K03106; EC 3.6.5.4]
* ftsY (D1816_24310): signal recognition particle-docking protein FtsY [K03110]
* tatC (D1816_09870): sec-independent protein translocase protein TatC [K03118]
* yajC (D1816_09785): preprotein translocase subunit YajC [K03210]
* yidC (D1816_24830): membrane protein insertase YidC [K03217]
* D1816_10425: protein translocase subunit SecDF [K12257]
